One subsystem of Prevotella_bergensis_DSM_17361_SEED_model (Waschina/gapseqEval), a genome-scale metabolic model of Hallella bergensis DSM 17361: 5 reactions and 5 genes.
The model file names no subsystems; reactions are grouped by the subsystem or pathway that their identifiers have in BiGG, VMH, KEGG or MetaCyc, so a group may be only a fragment of its pathway.

1. 4 hydroxy 2 oxoglutarate glyoxylate lyase pyruvate forming, EC 4.1.3.16, 4.1.3.42
   4-Hydroxy-2-oxoglutarate <-> Pyruvate + Glyoxalate  (cytosol_0)
   Genes: (fig|585502.3.peg.11 and fig|585502.3.peg.11) or fig|585502.3.peg.11

2. 2 oxoglutarate glyoxylate succinaldehydetransferase decarboxylating, EC 2.2.1.5
   CO2 + 2-Hydroxy-3-oxoadipate <-> 2-Oxoglutarate + Glyoxalate + H+  (cytosol_0)
   Genes: fig|585502.3.peg.1417

3. 10-Formyltetrahydrofolate amidohydrolase, EC 3.5.1.10
   H2O + 10-Formyltetrahydrofolate -> Formate + H+ + Tetrahydrofolate  (cytosol_0)
   Genes: fig|585502.3.peg.731

4. glycine synthase, EC 1.4.4.2, 1.8.1.4, 2.1.2.10
   NAD + Glycine + Tetrahydrofolate <-> NADH + CO2 + NH3 + 5-10-Methylenetetrahydrofolate  (cytosol_0)
   Genes: fig|585502.3.peg.1436

5. 2-Phosphoglycolate phosphohydrolase, EC 3.1.3.18
   H2O + 2-Phosphoglycolate -> Phosphate + Glycolate  (cytosol_0)
   Genes: fig|585502.3.peg.1613

Subsystem: Glyoxylate and dicarboxylate metabolism